Pathway: Pyruvate metabolism - Pseudoalteromonas sp. LC2018020214
KEGG pathway pslc00620
Organism: Pseudoalteromonas sp. LC2018020214 (Prokaryotes > Bacteria > other Gammaproteobacteria > Pseudoalteromonas)
Genes are placed on KEGG's reference pathway by orthology. The organism may not use every step.
Class: Metabolism > Carbohydrate metabolism

Pyruvate oxidation, pyruvate => acetyl-CoA (module M00307, complete in this genome)
(1) Pyruvate + Thiamin diphosphate => 2-(alpha-Hydroxyethyl)thiamine diphosphate. Pyruvate + Thiamin diphosphate <=> 2-(alpha-Hydroxyethyl)thiamine diphosphate + CO2 (R00014, EC 1.2.4.1). Catalysed by pyruvate dehydrogenase E1 component: aceE (JG479_14335).
(2) 2-(alpha-Hydroxyethyl)thiamine diphosphate + Enzyme N6-(lipoyl)lysine <=> [Dihydrolipoyllysine-residue acetyltransferase] S-acetyldihydrolipoyllysine + Thiamin diphosphate (R03270, EC 1.2.4.1). Catalysed by pyruvate dehydrogenase E1 component: aceE.
(3) [Dihydrolipoyllysine-residue acetyltransferase] S-acetyldihydrolipoyllysine <=> Acetyl-CoA + Enzyme N6-(dihydrolipoyl)lysine. Acetyl-CoA + Enzyme N6-(dihydrolipoyl)lysine <=> CoA + [Dihydrolipoyllysine-residue acetyltransferase] S-acetyldihydrolipoyllysine (R02569, EC 2.3.1.12). Catalysed by pyruvate dehydrogenase E2 component (dihydrolipoyllysine-residue acetyltransferase): aceF (JG479_14330).
- Alternative to steps 1-3: Pyruvate => Acetyl-CoA. Pyruvate + CoA + NAD+ <=> Acetyl-CoA + CO2 + NADH + H+ (R00209, EC 1.2.1.104). Catalysed by pyruvate dehydrogenase E1 component: aceE; dihydrolipoyl dehydrogenase: JG479_04340, lpdA (JG479_14325); pyruvate dehydrogenase E2 component (dihydrolipoyllysine-residue acetyltransferase): aceF.
(4) Enzyme N6-(dihydrolipoyl)lysine <=> Enzyme N6-(lipoyl)lysine. Enzyme N6-(dihydrolipoyl)lysine + NAD+ <=> Enzyme N6-(lipoyl)lysine + NADH + H+ (R07618, EC 1.8.1.4). Catalysed by dihydrolipoyl dehydrogenase: JG479_04340, lpdA.

Phosphate acetyltransferase-acetate kinase pathway, acetyl-CoA => acetate (module M00579, complete in this genome)
(1) Acetyl-CoA <=> Acetyl phosphate. Acetyl-CoA + Orthophosphate <=> CoA + Acetyl phosphate (R00230, EC 2.3.1.8). Catalysed by phosphate acetyltransferase: pta (JG479_06930).
(2) Acetyl phosphate <=> Acetate. ATP + Acetate <=> ADP + Acetyl phosphate (R00315, EC 2.7.2.1). Catalysed by acetate kinase: JG479_06935.

CAM (Crassulacean acid metabolism), dark (module M00168, complete in this genome)
(1) Phosphoenolpyruvate + CO2 => Oxaloacetate. Orthophosphate + Oxaloacetate <=> H2O + Phosphoenolpyruvate + CO2 (R00345, EC 4.1.1.31). Catalysed by phosphoenolpyruvate carboxylase: ppc (JG479_18140).
(2) Oxaloacetate <=> (S)-Malate. (S)-Malate + NAD+ <=> Oxaloacetate + NADH + H+ (R00342, EC 1.1.1.37). Catalysed by malate dehydrogenase: mdh (JG479_14285).

Further reactions
- (S)-Malate <=> Pyruvate + CO2. (S)-Malate + NADP+ <=> Pyruvate + CO2 + NADPH + H+ (R00216, EC 1.1.1.40). Catalysed by malate dehydrogenase (oxaloacetate-decarboxylating)(NADP+): JG479_01755.
- Pyruvate <=> Phosphoenolpyruvate. ATP + Pyruvate + H2O <=> AMP + Phosphoenolpyruvate + Orthophosphate (R00199, EC 2.7.9.2). Catalysed by pyruvate, water dikinase: ppsA (JG479_16770).
- Phosphoenolpyruvate => Pyruvate. ATP + Pyruvate <=> ADP + Phosphoenolpyruvate (R00200, EC 2.7.1.40). Catalysed by pyruvate kinase: pyk (JG479_07310).
- Acetate <=> Acetyl adenylate. ATP + Acetate <=> Diphosphate + Acetyl adenylate (R00316, EC 6.2.1.1). Catalysed by acetyl-CoA synthetase: acs (JG479_12355).
- Acetyl adenylate <=> Acetyl-CoA. Acetyl adenylate + CoA <=> AMP + Acetyl-CoA (R00236, EC 6.2.1.1). Catalysed by acetyl-CoA synthetase: acs.
- Acetyl-CoA => Acetoacetyl-CoA. 2 Acetyl-CoA <=> CoA + Acetoacetyl-CoA (R00238, EC 2.3.1.9). Catalysed by acetyl-CoA C-acetyltransferase: JG479_07610.
- Acetyl-CoA => (S)-Malate. (S)-Malate + CoA <=> Acetyl-CoA + H2O + Glyoxylate (R00472, EC 2.3.3.9). Catalysed by malate synthase: JG479_16580.
- (S)-Malate <=> Pyruvate. (S)-Malate + NAD+ <=> Pyruvate + CO2 + NADH + H+ (R00214, EC 1.1.1.38). Catalysed by malate dehydrogenase (oxaloacetate-decarboxylating): JG479_07945.
- Pyruvate => Acetate. Pyruvate + Ubiquinone + H2O <=> Acetate + Ubiquinol + CO2 (R03145, EC 1.2.5.1). Catalysed by pyruvate dehydrogenase (quinone): poxB (JG479_18600).
- Acetate <=> Acetyl-CoA. Succinyl-CoA + Acetate <=> Acetyl-CoA + Succinate (R10343, EC 2.8.3.18). Catalysed by succinyl-CoA:acetate CoA-transferase: JG479_05355.
- Acetyl-CoA => Malonyl-CoA. ATP + Acetyl-CoA + HCO3- <=> ADP + Orthophosphate + Malonyl-CoA (R00742, EC 6.4.1.2). Catalysed by acetyl-CoA carboxylase, biotin carboxylase subunit: accC (JG479_01030); acetyl-CoA carboxylase carboxyl transferase subunit alpha: accA (JG479_05315); acetyl-CoA carboxylase carboxyl transferase subunit beta: JG479_04990; acetyl-CoA carboxylase biotin carboxyl carrier protein: JG479_01025.
- Acetyl-CoA => alpha-Isopropylmalate. alpha-Isopropylmalate + CoA <=> Acetyl-CoA + 3-Methyl-2-oxobutanoic acid + H2O (R01213, EC 2.3.3.13). Catalysed by 2-isopropylmalate synthase: leuA (JG479_00700).
- (R)-Lactate <=> Pyruvate. (R)-Lactate + NAD+ <=> Pyruvate + NADH + H+ (R00704, EC 1.1.1.28). Catalysed by D-lactate dehydrogenase: JG479_09605.
- Oxaloacetate <=> Phosphoenolpyruvate. ATP + Oxaloacetate <=> ADP + Phosphoenolpyruvate + CO2 (R00341, EC 4.1.1.49). Catalysed by phosphoenolpyruvate carboxykinase (ATP): JG479_01315.
- Phosphoenolpyruvate => Pyruvate. Nucleoside triphosphate + Pyruvate <=> NDP + Phosphoenolpyruvate (R02320, EC 2.7.1.40). Catalysed by pyruvate kinase: pyk.
- Oxaloacetate => Pyruvate. Oxaloacetate + 2 Sodium cation <=> Pyruvate + CO2 + 2 Sodium cation (R12212, EC 7.2.4.2). Catalysed by oxaloacetate decarboxylase (Na+ extruding) subunit alpha: oadA (JG479_13485); oxaloacetate decarboxylase (Na+ extruding) subunit gamma: JG479_13490; carboxybiotin decarboxylase: JG479_13480.
- (S)-Malate <=> Fumarate. (S)-Malate <=> Fumarate + H2O (R01082, EC 4.2.1.2). Catalysed by fumarate hydratase, class I: JG479_10045; fumarate hydratase, class II: JG479_00260.
- Ethanol <=> Acetaldehyde. Ethanol + NADP+ <=> Acetaldehyde + NADPH + H+ (R00746, EC 1.1.1.2). Catalysed by alcohol dehydrogenase (NADP+): JG479_11945.
- Acetaldehyde <=> Acetate. Acetaldehyde + NAD+ + H2O <=> Acetate + NADH + H+ (R00710, EC 1.2.1.3). Catalysed by aldehyde dehydrogenase (NAD+): JG479_09495.
- Ethanol <=> Acetaldehyde. Ethanol + NAD+ <=> Acetaldehyde + NADH + H+ (R00754, EC 1.1.1.1). Catalysed by S-(hydroxymethyl)glutathione dehydrogenase / alcohol dehydrogenase: JG479_07210; alcohol dehydrogenase, propanol-preferring: adhP (JG479_17010).
- (R)-S-Lactoylglutathione => (R)-Lactate. (R)-S-Lactoylglutathione + H2O <=> Glutathione + (R)-Lactate (R01736, EC 3.1.2.6). Catalysed by hydroxyacylglutathione hydrolase: JG479_07285.
- (R)-Lactaldehyde <=> Methylglyoxal. (R)-Lactaldehyde + NAD+ <=> Methylglyoxal + NADH + H+ (R02527, EC 1.1.1.79). Catalysed by glyoxylate/hydroxypyruvate reductase: JG479_11645.
- (R)-S-Lactoylglutathione <=> Methylglyoxal. (R)-S-Lactoylglutathione <=> Glutathione + Methylglyoxal (R02530, EC 4.4.1.5). Catalysed by lactoylglutathione lyase: gloA (JG479_08100), gloA (JG479_10470).

Modules complete in this genome
- Phosphate acetyltransferase-acetate kinase pathway, acetyl-CoA => acetate (M00579)
- CAM (Crassulacean acid metabolism), dark (M00168)
- Pyruvate oxidation, pyruvate => acetyl-CoA (M00307)
